# Arginine and proline metabolism - Acidovorax sp. FHTAMBA
KEGG pathway acix00330
Organism: Acidovorax sp. FHTAMBA (Prokaryotes > Bacteria > Betaproteobacteria > Acidovorax)
Genes are placed on KEGG's reference pathway by orthology. The organism may not use every step.
Only part of this genome's gene assignments is listed here.
Class: Metabolism > Amino acid metabolism

[Proline degradation, proline => glutamate (module M00970, complete in this genome)]
Step 1: L-Proline => (S)-1-Pyrroline-5-carboxylate. L-Proline + Quinone <=> (S)-1-Pyrroline-5-carboxylate + Hydroquinone (R01253, EC 1.5.5.2). Catalysed by RHH-type transcriptional regulator, proline utilization regulon repressor / proline dehydrogenase / delta 1-pyrroline-5-carboxylate dehydrogenase: putA (AAFF19_11335).
Step 2: (S)-1-Pyrroline-5-carboxylate <=> L-Glutamate 5-semialdehyde. L-Glutamate 5-semialdehyde <=> (S)-1-Pyrroline-5-carboxylate + H2O (R03314). Non-enzymatic.
Step 3: L-Glutamate 5-semialdehyde => L-Glutamate. L-Glutamate 5-semialdehyde + NADP+ + H2O <=> L-Glutamate + NADPH + H+ (R13148, EC 1.2.1.88). Catalysed by RHH-type transcriptional regulator, proline utilization regulon repressor / proline dehydrogenase / delta 1-pyrroline-5-carboxylate dehydrogenase: putA.

[Further reactions]
L-Glutamate => L-Glutamyl 5-phosphate. ATP + L-Glutamate <=> ADP + L-Glutamyl 5-phosphate (R00239, EC 2.7.2.11). Catalysed by glutamate 5-kinase: proB (AAFF19_06010).
L-Glutamate 5-semialdehyde => L-Glutamate. L-Glutamate 5-semialdehyde + NAD+ + H2O <=> L-Glutamate + NADH + H+ (R00245, EC 1.2.1.88). Catalysed by RHH-type transcriptional regulator, proline utilization regulon repressor / proline dehydrogenase / delta 1-pyrroline-5-carboxylate dehydrogenase: putA.
(S)-1-Pyrroline-5-carboxylate => L-Glutamate. (S)-1-Pyrroline-5-carboxylate + NAD+ + 2 H2O <=> L-Glutamate + NADH + H+ (R00707, EC 1.2.1.88). Catalysed by RHH-type transcriptional regulator, proline utilization regulon repressor / proline dehydrogenase / delta 1-pyrroline-5-carboxylate dehydrogenase: putA.
L-4-Hydroxyglutamate semialdehyde => L-erythro-4-Hydroxyglutamate. L-erythro-4-Hydroxyglutamate + NADH + H+ <=> L-4-Hydroxyglutamate semialdehyde + NAD+ + H2O (R05051, EC 1.2.1.88). Catalysed by RHH-type transcriptional regulator, proline utilization regulon repressor / proline dehydrogenase / delta 1-pyrroline-5-carboxylate dehydrogenase: putA.
L-1-Pyrroline-3-hydroxy-5-carboxylate => L-erythro-4-Hydroxyglutamate. L-1-Pyrroline-3-hydroxy-5-carboxylate + NAD+ + 2 H2O <=> L-erythro-4-Hydroxyglutamate + NADH + H+ (R04444, EC 1.2.1.88). Catalysed by RHH-type transcriptional regulator, proline utilization regulon repressor / proline dehydrogenase / delta 1-pyrroline-5-carboxylate dehydrogenase: putA.
L-1-Pyrroline-3-hydroxy-5-carboxylate => L-erythro-4-Hydroxyglutamate. L-1-Pyrroline-3-hydroxy-5-carboxylate + NADP+ + 2 H2O <=> L-erythro-4-Hydroxyglutamate + NADPH + H+ (R04445, EC 1.2.1.88). Catalysed by RHH-type transcriptional regulator, proline utilization regulon repressor / proline dehydrogenase / delta 1-pyrroline-5-carboxylate dehydrogenase: putA.

[Modules complete in this genome]
Proline degradation, proline => glutamate (M00970)
